Cholesterol metabolism in Escherichia coli CUMT8
Subsystem of AGORA2 Escherichia coli CUMT8, a genome-scale metabolic model of Escherichia coli CUMT8, version 2.01. It holds 4 reactions and 3 genes.

1. Dimethylallyltranstransferase, EC 2.5.1.1
   Dimethylallyl diphosphate + Isopentenyl diphosphate → Geranyl diphosphate + Diphosphate  (cytosol)
   Genes: ECMT8_RS16290 and ECMT8_RS21060 and unknown genes

2. Geranyltranstransferase, EC 2.5.1.10
   Geranyl diphosphate + Isopentenyl diphosphate → Farnesyl diphosphate + Diphosphate  (cytosol)
   Genes: unknown genes and ECMT8_RS16290 and ECMT8_RS21060) or ECMT8_RS16290

3. Farnesyltranstransferase, EC 2.5.1.29
   Farnesyl diphosphate + Isopentenyl diphosphate → 2-trans,6-trans,10-trans-geranylgeranyl diphosphate(3-) + Diphosphate  (cytosol)
   Genes: ECMT8_RS21060

4. Farnesyltranstransferase (Trans, Trans, Cis-Geranylgeranyl Diphosphate-Generating), EC 2.5.1.-
   Farnesyl diphosphate + Isopentenyl diphosphate → Diphosphate + trans,trans,cis-Geranylgeranyl diphosphate  (cytosol)
   Genes: ECMT8_RS04120

Genes: ECMT8_RS16290, ECMT8_RS21060, ECMT8_RS04120